Glycine cleavage system in Pseudomonas fluorescens
Subsystem of Pseudomonas fluorescens PfO-1 SEED model (ModelSEED/ProjectNotebooks), a genome-scale metabolic model of Pseudomonas fluorescens. It holds 3 reactions and 7 genes.

1. glycine:lipoylprotein oxidoreductase (decarboxylating and, EC 1.4.4.2
   Glycine + H+ + Lipoylprotein -> CO2 + S-Aminomethyldihydrolipoylprotein  (cytosol)
   Genes: peg.5205 or peg.5373

2. S-aminomethyldihydrolipoylprotein:(6S)-tetrahydrofolate, EC 2.1.2.10
   Tetrahydrofolate + S-Aminomethyldihydrolipoylprotein -> NH3 + 5-10-Methylenetetrahydrofolate + Dihydrolipolprotein  (cytosol)
   Genes: peg.5204 or peg.5207 or (peg.5374 and peg.5375)

3. dihydrolipoylprotein:NAD+ oxidoreductase, EC 1.8.1.4
   NAD + Dihydrolipolprotein <-> NADH + H+ + Lipoylprotein  (cytosol)
   Genes: peg.4778 or (peg.5204 and peg.5205) or (peg.5373 and peg.5374)